PlantCoreMetabolism v1.3.0 (cropsinsilico/tissue-specific-FBA-models): homoserinebiosynthesis
Organism: an organism or community that the file does not name
4 reactions and 11 genes.

- 0.9 ATP + L-ASPARTATE + 0.1 aATP + 0.1 H+ → 0.2 aADP + 0.8 ADP + L-BETA-ASPARTYL-P in the plastid. ASPARTATEKIN-RXN:Aspartate kinase (EC 2.7.2.4), encoded by Glyma.16G049300 or Glyma.02G066100 or Glyma.08G107800 or Glyma.19G102100 or Glyma.05G151100 or Glyma.18G002900 or Glyma.16G147300.
- H+ + L-BETA-ASPARTYL-P + NADPH → NADP + Pi + L-ASPARTATE-SEMIALDEHYDE in the plastid. ASPARTATE-SEMIALDEHYDE-DEHYDROGENASE-RXN:Aspartate-semialdehyde dehydrogenase (EC 1.2.1.11), encoded by Glyma.05G240700 or Glyma.08G047800.
- NADPH + H+ + L-ASPARTATE-SEMIALDEHYDE → HOMO-SER + NADP in the plastid. HOMOSERDEHYDROG-RXN:Homoserine dehydrogenase (EC 1.1.1.3), encoded by Glyma.05G151100 or Glyma.07G116600 or Glyma.08G107800 or Glyma.18G002900 or Glyma.20G053200.
- H+ + L-ASPARTATE-SEMIALDEHYDE + NADH → HOMO-SER + NAD in the plastid. HOMOSERDEHYDROG-RXN:Homoserine dehydrogenase (EC 1.1.1.3), encoded by Glyma.05G151100 or Glyma.07G116600 or Glyma.08G107800 or Glyma.18G002900 or Glyma.20G053200.